Escherichia coli 042 (maitevs/proyecto_redes): Transport, extracellular
Organism: Escherichia coli 042
3 reactions and 10 genes.
The model file names no subsystems; reactions are grouped by the subsystem or pathway that their identifiers have in BiGG, VMH, KEGG or MetaCyc, so a group may be only a fragment of its pathway.

- Glycylleucine + H2O <=> Glycine + L-leucine in the cytosol. Hydrolysis of Glycylleucine (EC 3.4.11.2), encoded by (EC042_RS00885 or WP_001018194.1) or EC042_RS25260 or EC042_RS13925 or EC042_RS05365 or EC042_RS01590 or EC042_RS04810 or (EC042_RS14585 or WP_000133560.1) or (EC042_RS25800 or EC042_RS04810).
- Glycylproline + H2O <=> Glycine + L-proline in the cytosol. Hydrolysis of Prolylglycine (EC 3.4.13.18), encoded by (WP_001018194.1 or EC042_RS00885) or EC042_RS25260 or EC042_RS13925 or EC042_RS05365 or EC042_RS01590 or EC042_RS04810 or (WP_000133560.1 or EC042_RS14585) or (EC042_RS25800 or EC042_RS04810).
- Benzamide [extracellular] <=> Benzamide [periplasm]. Benzamide diffusion extracellular to periplasm, no gene assigned.